Nucleotide Salvage Pathway in an organism or community that the file does not name
Subsystem of 146 (SBRG/bigg_models), a genome-scale metabolic model of an organism or community that the file does not name. It holds 141 reactions and 78 genes.

reaction | equation | compartment | EC | gene rule | PMID
23PDE2pp: 2',3'-cyclic-nucleotide phosphodiesterase (UMP) (periplasm) | 2',3'-Cyclic UMP + H2O => 3'-UMP + H+ | periplasm | 3.1.4.16 | ECSE_4519 | -
3NTD2pp: 3'-nucleotidase (UMP) (periplasm) | 3'-UMP + H2O => Phosphate + Uridine | periplasm | 3.1.3.6 | ECSE_4519 | -
23PDE4pp: 2',3'-cyclic-nucleotide phosphodiesterase (CMP) (periplasm) | 2',3'-Cyclic CMP + H2O => H+ + 3'-cmp | periplasm | 3.1.4.16 | ECSE_4519 | -
3NTD4pp: 3'-nucleotidase (CMP) (periplasm) | 3'-cmp + H2O => Phosphate + Cytidine | periplasm | 3.1.3.6 | ECSE_4519 | -
23PDE7pp: 2',3'-cyclic-nucleotide phosphodiesterase (AMP) (periplasm) | 2',3'-Cyclic AMP + H2O => H+ + 3'-AMP | periplasm | 3.1.4.16 | ECSE_4519 | -
3NTD7pp: 3'-nucleotidase (AMP) (periplasm) | 3'-AMP + H2O => Phosphate + Adenosine | periplasm | 3.1.3.6 | ECSE_4519 | -
23PDE9pp: 2',3'-cyclic-nucleotide phosphodiesterase (GMP) (periplasm) | 2',3'-Cyclic GMP + H2O => H+ + 3'-GMP | periplasm | 3.1.4.16 | ECSE_4519 | -
3NTD9pp: 3'-nucleotidase (GMP) (periplasm) | H2O + 3'-GMP => Guanosine + Phosphate | periplasm | 3.1.3.6 | ECSE_4519 | -
ADK1: Adenylate kinase | ATP + AMP <=> 2 ADP | cytosol | 2.7.4.3 | ECSE_0499 | -
ADK3: Adentylate kinase (GTP) | AMP + GTP <=> GDP + ADP | cytosol | 2.7.4.10, 2.7.4.4 | ECSE_0499 | -
ADNCYC: Adenylate cyclase | ATP => Diphosphate + cAMP | cytosol | 4.6.1.1 | ECSE_4087 | -
PDE1: 3',5'-cyclic-nucleotide phosphodiesterase | H2O + cAMP => H+ + AMP | cytosol | 3.1.4.17, 3.1.4.53 | ECSE_1579 | -
ADPRDP: ADPribose diphosphatase | ADPribose + H2O => AMP + 2 H+ + alpha-D-Ribose 5-phosphate | cytosol | 3.6.1.13 | ECSE_3658 or ECSE_3315 | -
AMPN: AMP nucleosidase | AMP + H2O => alpha-D-Ribose 5-phosphate + Adenine | cytosol | 3.2.2.4 | ECSE_2268 | -
ADD: Adenine deaminase | H2O + H+ + Adenine => Ammonium + Hypoxanthine | cytosol | 3.5.4.2 | ECSE_3949 | -
HXAND: Hypoxanthine dehydrogenase | H2O + Hypoxanthine + NAD+ => Xanthine + NADH + H+ | cytosol | 1.17.1.4 | ECSE_3130 and ECSE_3131 and ECSE_3132 | -
PUNP7: Purine-nucleoside phosphorylase (Xanthosine) | Xanthosine + Phosphate <=> alpha-D-Ribose 1-phosphate + Xanthine | cytosol | 2.4.2.-, 2.4.2.1 | ECSE_2697 | -
PUNP1: Purine-nucleoside phosphorylase (Adenosine) | Adenosine + Phosphate <=> alpha-D-Ribose 1-phosphate + Adenine | cytosol | 2.4.2.1 | ECSE_4659 | -
ADPT: Adenine phosphoribosyltransferase | 5-Phospho-alpha-D-ribose 1-diphosphate + Adenine => Diphosphate + AMP | cytosol | 2.4.2.7, 2.4.2.8 | ECSE_0494 | -
PUNP2: Purine-nucleoside phosphorylase (Deoxyadenosine) | Deoxyadenosine + Phosphate <=> 2-Deoxy-D-ribose 1-phosphate + Adenine | cytosol | 2.4.2.1 | ECSE_4659 | -
DURIPP: Deoxyuridine phosphorylase | Deoxyuridine + Phosphate <=> Uracil + 2-Deoxy-D-ribose 1-phosphate | cytosol | 2.4.2.1, 2.4.2.2, 2.4.2.3 | ECSE_4657 or ECSE_4659 | -
PUNP4: Purine-nucleoside phosphorylase (Deoxyguanosine) | Deoxyguanosine + Phosphate <=> 2-Deoxy-D-ribose 1-phosphate + Guanine | cytosol | 2.4.2.1, 2.4.2.4 | ECSE_2697 or ECSE_4659 | -
PUNP6: Purine-nucleoside phosphorylase (Deoxyinosine) | Deoxyinosine + Phosphate <=> 2-Deoxy-D-ribose 1-phosphate + Hypoxanthine | cytosol | 2.4.2.1, 2.4.2.4 | ECSE_2697 or ECSE_4659 | -
TMDPP: Thymidine phosphorylase | Thymidine + Phosphate <=> Thymine + 2-Deoxy-D-ribose 1-phosphate | cytosol | 2.4.2.2, 2.4.2.4 | ECSE_4657 | -
HXPRT: Hypoxanthine phosphoribosyltransferase (Hypoxanthine) | 5-Phospho-alpha-D-ribose 1-diphosphate + Hypoxanthine => IMP + Diphosphate | cytosol | 2.4.2.8 | ECSE_0258 or ECSE_0125 | -
NTD11: 5'-nucleotidase (IMP) | IMP + H2O => Inosine + Phosphate | cytosol | 3.1.3.5, 3.1.3.99 | ECSE_2996 | -
INSH: Inosine hydrolase | Inosine + H2O => Hypoxanthine + D-Ribose | cytosol | 3.2.2.1, 3.2.2.2, 3.2.2.8 | ECSE_0028 | -
PUNP5: Purine-nucleoside phosphorylase (Inosine) | Phosphate + Inosine <=> Hypoxanthine + alpha-D-Ribose 1-phosphate | cytosol | 2.4.2.1, 2.4.2.15 | ECSE_2697 or ECSE_4659 | -
PUNP3: Purine-nucleoside phosphorylase (Guanosine) | Guanosine + Phosphate <=> alpha-D-Ribose 1-phosphate + Guanine | cytosol | 2.4.2.1, 2.4.2.15 | ECSE_2697 or ECSE_4659 | -
GUAD: Guanine deaminase | H+ + H2O + Guanine => Ammonium + Xanthine | cytosol | 3.5.4.3 | ECSE_3147 | -
XAND: Xanthine dehydrogenase | NAD+ + H2O + Xanthine => NADH + H+ + Urate | cytosol | 1.17.1.4 | ECSE_3130 and ECSE_3131 and ECSE_3132 | -
XPPT: Xanthine phosphoribosyltransferase | 5-Phospho-alpha-D-ribose 1-diphosphate + Xanthine => Xanthosine 5'-phosphate + Diphosphate | cytosol | 2.4.2.22, 2.4.2.8 | ECSE_0258 | -
NTD10: 5'-nucleotidase (XMP) | H2O + Xanthosine 5'-phosphate => Xanthosine + Phosphate | cytosol | 3.1.3.5 | ECSE_2996 | -
XTSNH: Xanthosine hydrolase | Xanthosine + H2O => Xanthine + D-Ribose | cytosol | 3.2.2.1 | ECSE_0028 | -
GUAPRT: Guanine phosphoribosyltransferase | 5-Phospho-alpha-D-ribose 1-diphosphate + Guanine => Diphosphate + GMP | cytosol | 2.4.2.22, 2.4.2.7, 2.4.2.8 | ECSE_0258 or ECSE_0125 | -
GK1: Guanylate kinase (GMP:ATP) | GMP + ATP <=> ADP + GDP | cytosol | 2.7.4.8 | ECSE_3930 | -
NTD9: 5'-nucleotidase (GMP) | H2O + GMP => Guanosine + Phosphate | cytosol | 3.1.3.5 | ECSE_2996 | -
GSNK: Guanosine kinase | ATP + Guanosine => H+ + GMP + ADP | cytosol | 2.7.1.73 | ECSE_0502 | -
PYNP2r: Pyrimidine-nucleoside phosphorylase (uracil) | Uridine + Phosphate <=> alpha-D-Ribose 1-phosphate + Uracil | cytosol | 2.4.2.2, 2.4.2.3 | ECSE_4119 | -
DURADx: Dihydrouracil dehydrogenase (NAD) | NAD+ + 5,6-dihydrouracil <=> Uracil + NADH + H+ | cytosol | 1.3.1.1 | ECSE_2414 and ECSE_2413 | -
PYROX: Pyrimidine oxygenase | Uracil + NADH + O2 + H+ => Ureidoacrylate peracid + NAD+ | cytosol | - | ECSE_1074 and ECSE_1069 | -
URACPAH: Peroxyureidoacrylate hydrolase | Ureidoacrylate peracid + H2O => Carbamate + Peroxyaminoacrylate + H+ | cytosol | 3.5.1.110 | ECSE_1073 | -
CBMD: Carbamate deaminase | 2 H+ + Carbamate => CO2 + Ammonium | cytosol | 3.5.1.110, 4.2.1.104 | none (spontaneous) | -
POAACR: Peroxyaminoacrylate reductase | Peroxyaminoacrylate + NADH => H2O + 3-Aminoacrylate + NAD+ | cytosol | - | ECSE_1072 | -
3AMACHYD: 3-aminoacrylate hydrolase | H2O + H+ + 3-Aminoacrylate => Malonate semialdehyde + Ammonium | cytosol | 3.5.1.- | ECSE_1071 | -
MSAR: Malonic semialdehyde reductase | H+ + Malonate semialdehyde + NADPH => 3-Hydroxypropanoate + NADP+ | cytosol | 1.1.1.-, 1.1.1.298 | ECSE_1070 or ECSE_1635 | -
UPPRT: Uracil phosphoribosyltransferase | Uracil + 5-Phospho-alpha-D-ribose 1-diphosphate => Diphosphate + UMP | cytosol | 2.4.2.9 | ECSE_2784 | -
NTD2: 5'-nucleotidase (UMP) | H2O + UMP => Uridine + Phosphate | cytosol | 3.1.3.5 | ECSE_2996 or ECSE_4648 | -
URIK2: Uridine kinase (GTP:Uridine) | GTP + Uridine => H+ + UMP + GDP | cytosol | 2.7.1.48 | ECSE_2340 | -
UMPK: UMP kinase | ATP + UMP <=> ADP + UDP | cytosol | 2.7.4.14, 2.7.4.22, 2.7.4.4 | ECSE_0969 or ECSE_0170 | -
INSK: Insosine kinase | Inosine + ATP => IMP + H+ + ADP | cytosol | 2.7.1.73 | ECSE_0502 | -
AP4AS: Ap4A synthetase | 2 ATP + H+ => P1,P4-Bis(5'-adenosyl) tetraphosphate + Diphosphate | cytosol | 2.7.7 | ECSE_3153 | -
AP4AH: Ap4A hydrolase | P1,P4-Bis(5'-adenosyl) tetraphosphate + H2O => 2 H+ + 2 ADP | cytosol | 3.6.1.41 | ECSE_0050 | -
AP5AH: Ap5A hydrolase | H2O + P1,P5-Bis(5'-adenosyl) pentaphosphate => ATP + 2 H+ + ADP | cytosol | 3.6.1.61 | ECSE_0050 | -
ATPHs: ATP amine hydrolysis (spontaneous) | H2O + H+ + ATP => Ammonium + ITP | cytosol | 3.5.4.17, 3.5.4.18 | none (spontaneous) | -
ADK4: Adentylate kinase (ITP) | ITP + AMP <=> ADP + IDP | cytosol | - | ECSE_0499 | -
NTP10: Nucleoside-triphosphatase (ITP) | H2O + ITP => IDP + H+ + Phosphate | cytosol | 3.6.1, 3.6.1.5 | ECSE_4461 or ECSE_4670 | -
NTPP9: Nucleoside triphosphate pyrophosphorylase (itp) | H2O + ITP => Diphosphate + H+ + IMP | cytosol | 3.6.1.-, 3.6.1.8, 3.6.1.9 | ECSE_3222 | -
CMPN: CMP nucleosidase | H2O + CMP => alpha-D-Ribose 5-phosphate + Cytosine | cytosol | 3.2.2.10 | - | -
CSND: Cytosine deaminase | H+ + H2O + Cytosine => Ammonium + Uracil | cytosol | 3.5.4.1 | ECSE_0362 | -
CYTK1: Cytidylate kinase (CMP) | CMP + ATP <=> ADP + CDP | cytosol | 2.7.4.14, 2.7.4.25 | ECSE_0969 | -
NDPK3: Nucleoside-diphosphate kinase (ATP:CDP) | ATP + CDP <=> CTP + ADP | cytosol | 2.7.4.6 | ECSE_2804 or ECSE_0499 | -
NTP5: Nucleoside-triphosphatase (CTP) | CTP + H2O => H+ + Phosphate + CDP | cytosol | 3.6.1.15, 3.6.1.5 | ECSE_4461 | -
RNDR3: Ribonucleoside-diphosphate reductase (CDP) | CDP + Reduced thioredoxin => Oxidized thioredoxin + H2O + dCDP | cytosol | 1.17.4.1 | ((ECSE_2495 and ECSE_2496) and ECSE_4063) or ((ECSE_2495 and ECSE_2496) and ECSE_2871) | -
CYTK2: Cytidylate kinase (dCMP) | ATP + dCMP <=> ADP + dCDP | cytosol | 2.7.4.13, 2.7.4.14, 2.7.4.25 | ECSE_0969 | -
NDPK7: Nucleoside-diphosphate kinase (ATP:dCDP) | ATP + dCDP <=> ADP + dCTP | cytosol | 2.7.4.6 | ECSE_0499 or ECSE_2804 | -
DCTPD: DCTP deaminase | H+ + dCTP + H2O => Ammonium + dUTP | cytosol | 3.5.4.13 | ECSE_2339 | -
DUTPDP: DUTP diphosphatase | H2O + dUTP => dUMP + H+ + Diphosphate | cytosol | 3.6.1.-, 3.6.1.23, 3.6.1.9 | ECSE_3920 or ECSE_2510 | -
NTD1: 5'-nucleotidase (dUMP) | H2O + dUMP => Deoxyuridine + Phosphate | cytosol | 3.1.3.5, 3.1.3.89 | ECSE_2548 or ECSE_2996 or ECSE_4648 | -
DURIK1: Deoxyuridine kinase (ATP:Deoxyuridine) | ATP + Deoxyuridine => dUMP + H+ + ADP | cytosol | 2.7.1.145, 2.7.1.21 | ECSE_1288 | -
TMDS: Thymidylate synthase | 5,10-Methylenetetrahydrofolate + dUMP => dTMP + 7,8-Dihydrofolate | cytosol | 2.1.1.45 | ECSE_3084 | -
DTMPK: DTMP kinase | ATP + dTMP <=> dTDP + ADP | cytosol | 2.7.4.12, 2.7.4.13, 2.7.4.9 | ECSE_1162 | -
NDPK4: Nucleoside-diphosphate kinase (ATP:dTDP) | ATP + dTDP <=> dTTP + ADP | cytosol | 2.7.4.6 | ECSE_0499 or ECSE_2804 | -
NTPP7: Nucleoside triphosphate pyrophosphorylase (dttp) | H2O + dTTP => H+ + dTMP + Diphosphate | cytosol | 3.6.1.19, 3.6.1.9 | ECSE_3039 or ECSE_2510 | -
NTD5: 5'-nucleotidase (dTMP) | H2O + dTMP => Thymidine + Phosphate | cytosol | 3.1.3.35, 3.1.3.5, 3.1.3.89 | ECSE_2548 or ECSE_2996 or ECSE_4648 | -
TMDK1: Thymidine kinase (ATP:thymidine) | ATP + Thymidine => H+ + dTMP + ADP | cytosol | 2.7.1.145, 2.7.1.21 | ECSE_1288 | -
URIDK2r: Uridylate kinase (dUMP) | dUMP + ATP <=> ADP + dUDP | cytosol | 2.7.4.13, 2.7.4.4, 2.7.4.9 | ECSE_0170 | -
NDPK6: Nucleoside-diphosphate kinase (ATP:dUDP) | ATP + dUDP <=> ADP + dUTP | cytosol | 2.7.4.6 | ECSE_2804 or ECSE_0499 | -
NTPP3: Nucleoside triphosphate pyrophosphorylase (dctp) | H2O + dCTP => Diphosphate + H+ + dCMP | cytosol | 3.6.1.12, 3.6.1.65, 3.6.1.9 | ECSE_3039 or ECSE_2510 or ECSE_1930 | -
NTD3: 5'-nucleotidase (dCMP) | H2O + dCMP => Deoxycytidine + Phosphate | cytosol | 3.1.3.5, 3.1.3.89 | ECSE_2996 or ECSE_2548 | -
DCYTD: Deoxycytidine deaminase | H2O + H+ + Deoxycytidine => Ammonium + Deoxyuridine | cytosol | 3.5.4.5 | ECSE_2410 | -
RNDR3b: Ribonucleoside-diphosphate reductase (CDP) (glutaredoxin) | glutaredoxin (reduced) + CDP => glutaredoxin (oxidized) + H2O + dCDP | cytosol | - | (ECSE_0907 and (ECSE_2928 and ECSE_2929)) or (ECSE_3892 and (ECSE_2928 and ECSE_2929)) or (ECSE_1777 and (ECSE_2928 and ECSE_2929)) or (ECSE_1127 and (ECSE_2928 and ECSE_2929)) | -
NTPP4: Nucleoside triphosphate pyrophosphorylase (ctp) | CTP + H2O => Diphosphate + H+ + CMP | cytosol | 3.6.1.65, 3.6.1.8, 3.6.1.9 | ECSE_1930 or ECSE_3039 | -
RNTR3c2: Ribonucleoside-triphosphate reductase (CTP) (flavodoxin) | 2 H+ + CTP + 2 Flavodoxin reduced => 2 flavodoxin semi oxidized + H2O + dCTP | cytosol | - | (ECSE_0746 and ECSE_4213 and ECSE_4543 and ECSE_4542) or (ECSE_3158 and ECSE_4213 and ECSE_4543 and ECSE_4542) or (ECSE_0746 and ECSE_4543) or (ECSE_3158 and ECSE_4543) | -
GP4GH: Gp4G hydrolase | H2O + P1,P4-Bis(5'-guanosyl) tetraphosphate => 2 GDP + 2 H+ | cytosol | - | ECSE_0050 | -
GTPHs: GTP amine hydrolysis (spontaneous) | H+ + GTP + H2O => Ammonium + XTP | cytosol | - | none (spontaneous) | -
NTP12: Nucleoside-triphosphatase (XTP) | H2O + XTP => H+ + XDP + Phosphate | cytosol | 3.6.1 | ECSE_4670 | -
NTPP11: Nucleoside triphosphate pyrophosphorylase (xtp) | H2O + XTP => Xanthosine 5'-phosphate + H+ + Diphosphate | cytosol | 3.6.1.-, 3.6.1.66 | ECSE_3222 | -
GUACYC: Guanylate cyclase | GTP => Diphosphate + 3',5'-Cyclic GMP | cytosol | 4.6.1.1, 4.6.1.2 | - | -
PDE4: 3',5'-cyclic-nucleotide phosphodiesterase | H2O + 3',5'-Cyclic GMP => GMP + H+ | cytosol | 3.1.4.17, 3.1.4.35 | ECSE_1579 | -
NDPK1: Nucleoside-diphosphate kinase (ATP:GDP) | ATP + GDP <=> ADP + GTP | cytosol | 2.7.4.6 | ECSE_0499 or ECSE_2804 | -
NDPK2: Nucleoside-diphosphate kinase (ATP:UDP) | ATP + UDP <=> ADP + UTP | cytosol | 2.7.4.6 | ECSE_0499 or ECSE_2804 | -
NTPP8: Nucleoside triphosphate pyrophosphorylase (utp) | UTP + H2O => Diphosphate + H+ + UMP | cytosol | 3.6.1.8, 3.6.1.9 | ECSE_3039 | -
RNTR4c2: Ribonucleoside-triphosphate reductase (UTP) (flavodoxin) | UTP + 2 H+ + 2 Flavodoxin reduced => dUTP + 2 flavodoxin semi oxidized + H2O | cytosol | - | (ECSE_0746 and ECSE_4213 and ECSE_4543 and ECSE_4542) or (ECSE_3158 and ECSE_4213 and ECSE_4543 and ECSE_4542) or (ECSE_0746 and ECSE_4543) or (ECSE_3158 and ECSE_4543) | -
NNATr: Nicotinate-nucleotide adenylyltransferase | ATP + Nicotinate D-ribonucleotide + H+ <=> Diphosphate + Deamino-NAD+ | cytosol | 2.7.7.1, 2.7.7.18 | ECSE_0708 | -
NTD10pp: 5'-nucleotidase (XMP) | H2O + Xanthosine 5'-phosphate => Phosphate + Xanthosine | periplasm | 3.1.3.5 | ECSE_0505 or ECSE_4349 | -
NTD11pp: 5'-nucleotidase (IMP) | H2O + IMP => Phosphate + Inosine | periplasm | 3.1.3.5, 3.1.3.99 | ECSE_0505 or ECSE_4349 | -
NTD12pp: 5'-nucleotidase (dIMP) (periplasm) | dIMP + H2O => Phosphate + Deoxyinosine | periplasm | - | ECSE_0505 or ECSE_4349 | -
NTD1pp: 5'-nucleotidase (dUMP) | dUMP + H2O => Phosphate + Deoxyuridine | periplasm | 3.1.3.5, 3.1.3.89 | ECSE_0505 or ECSE_4349 | -
NTD2pp: 5'-nucleotidase (UMP) | H2O + UMP => Uridine + Phosphate | periplasm | 3.1.3.5 | ECSE_0505 or ECSE_4349 | -
NTD3pp: 5'-nucleotidase (dCMP) | H2O + dCMP => Deoxycytidine + Phosphate | periplasm | 3.1.3.5, 3.1.3.89 | ECSE_0505 or ECSE_4349 | -
NTD4: 5'-nucleotidase (CMP) | CMP + H2O => Cytidine + Phosphate | cytosol | 3.1.3.5, 3.1.3.91 | ECSE_2996 | -
CYTD: Cytidine deaminase | Cytidine + H+ + H2O => Uridine + Ammonium | cytosol | 3.5.4.5 | ECSE_2410 | -
CYTDK2: Cytidine kinase (GTP) | Cytidine + GTP => CMP + H+ + GDP | cytosol | 2.7.1.213, 2.7.1.48 | ECSE_2340 | -
NTD4pp: 5'-nucleotidase (CMP) | CMP + H2O => Cytidine + Phosphate | periplasm | 3.1.3.5, 3.1.3.91 | ECSE_0505 or ECSE_4349 | -
NTD5pp: 5'-nucleotidase (dTMP) | dTMP + H2O => Thymidine + Phosphate | periplasm | 3.1.3.35, 3.1.3.5, 3.1.3.89 | ECSE_0505 or ECSE_4349 | -
NTD6pp: 5'-nucleotidase (dAMP) | dAMP + H2O => Phosphate + Deoxyadenosine | periplasm | 3.1.3.5, 3.1.3.89 | ECSE_0505 or ECSE_4349 | -
NTD7: 5'-nucleotidase (AMP) | AMP + H2O => Adenosine + Phosphate | cytosol | 3.1.3.5 | ECSE_2996 | -
ADA: Adenosine deaminase | Adenosine + H2O + H+ => Inosine + Ammonium | cytosol | 3.5.4.4 | ECSE_1744 | -
ADNK1: Adenosine kinase | ATP + Adenosine => ADP + H+ + AMP | cytosol | 2.7.1.20, 2.7.1.74 | ECSE_0499 | -
NTD7pp: 5'-nucleotidase (AMP) | AMP + H2O => Adenosine + Phosphate | periplasm | 3.1.3.5 | ECSE_0505 or ECSE_4349 | -
NTD8pp: 5'-nucleotidase (dGMP) | dGMP + H2O => Deoxyguanosine + Phosphate | periplasm | 3.1.3.5, 3.1.3.89 | ECSE_0505 or ECSE_4349 | -
NTD9pp: 5'-nucleotidase (GMP) | GMP + H2O => Guanosine + Phosphate | periplasm | 3.1.3.5 | ECSE_0505 or ECSE_4349 | -
NTP1: Nucleoside-triphosphatase (ATP) | H2O + ATP => H+ + ADP + Phosphate | cytosol | 3.6.1.15, 3.6.1.3, 3.6.1.5 | ECSE_0720 or ECSE_4461 | -
NTP3: Nucleoside-triphosphatase (GTP) | GTP + H2O => H+ + GDP + Phosphate | cytosol | 3.6.1.15, 3.6.1.5, 3.6.5.1 | ECSE_4461 | -
NTP3pp: Nucleoside-triphosphatase (GTP) (periplasm) | GTP + H2O => GDP + Phosphate + H+ | periplasm | 3.6.1.15, 3.6.1.5, 3.6.5.1 | ECSE_1042 | -
NTPP2: Nucleoside triphosphate pyrophosphorylase (gtp) | H2O + GTP => Diphosphate + H+ + GMP | cytosol | 3.6.1.-, 3.6.1.8, 3.6.1.9 | ECSE_0101 or ECSE_3039 | -
NTPP6: Nucleoside triphosphate pyrophosphorylase (atp) | H2O + ATP => Diphosphate + H+ + AMP | cytosol | 3.6.1.8, 3.6.1.9 | ECSE_3039 | -
NTPTP2: Nucleoside triphosphate tripolyhydrolase | GTP + H2O => Inorganic triphosphate + Guanosine | cytosol | - | ECSE_0161 | -
RNDR1: Ribonucleoside-diphosphate reductase (ADP) | Reduced thioredoxin + ADP => dADP + Oxidized thioredoxin + H2O | cytosol | 1.17.4.1 | ((ECSE_2495 and ECSE_2496) and ECSE_2871) or ((ECSE_2495 and ECSE_2496) and ECSE_4063) | -
DADK: Deoxyadenylate kinase | dAMP + ATP <=> ADP + dADP | cytosol | 2.7.4.11, 2.7.4.13, 2.7.4.3 | ECSE_0499 | -
NDPK8: Nucleoside-diphosphate kinase (ATP:dADP) | ATP + dADP <=> dATP + ADP | cytosol | 2.7.4.6 | ECSE_0499 or ECSE_2804 | -
DATPHs: DATP amine hydrolysis (spontaneous) | H+ + H2O + dATP => dITP + Ammonium | cytosol | - | none (spontaneous) | -
NTP11: Nucleoside-triphosphatase (dITP) | dITP + H2O => H+ + dIDP + Phosphate | cytosol | - | ECSE_4670 | -
NTPP10: Nucleoside triphosphate pyrophosphorylase (ditp) | dITP + H2O => H+ + Diphosphate + dIMP | cytosol | 3.6.1.-, 3.6.1.66 | ECSE_3222 | -
NTD12: 5'-nucleotidase (dIMP) | dIMP + H2O => Deoxyinosine + Phosphate | cytosol | - | ECSE_2548 or ECSE_2996 | -
NTPP5: Nucleoside triphosphate pyrophosphorylase (datp) | H2O + dATP => dAMP + H+ + Diphosphate | cytosol | 3.6.1.19, 3.6.1.9 | ECSE_3039 or ECSE_2041 | -
NTD6: 5'-nucleotidase (dAMP) | H2O + dAMP => Deoxyadenosine + Phosphate | cytosol | 3.1.3.5, 3.1.3.89 | ECSE_2548 or ECSE_2996 | -
DADA: Deoxyadenosine deaminase | H2O + H+ + Deoxyadenosine => Deoxyinosine + Ammonium | cytosol | 3.5.4.4 | ECSE_1744 | -
RNDR1b: Ribonucleoside-diphosphate reductase (ADP) (glutaredoxin) | ADP + glutaredoxin (reduced) => dADP + H2O + glutaredoxin (oxidized) | cytosol | - | (ECSE_1127 and (ECSE_2928 and ECSE_2929)) or (ECSE_3892 and (ECSE_2928 and ECSE_2929)) or (ECSE_1777 and (ECSE_2928 and ECSE_2929)) or (ECSE_0907 and (ECSE_2928 and ECSE_2929)) | -
RNDR2: Ribonucleoside-diphosphate reductase (GDP) | Reduced thioredoxin + GDP => Oxidized thioredoxin + H2O + dGDP | cytosol | 1.17.4.1 | ((ECSE_2495 and ECSE_2496) and ECSE_4063) or ((ECSE_2495 and ECSE_2496) and ECSE_2871) | -
DGK1: Deoxyguanylate kinase (dGMP:ATP) | dGMP + ATP <=> ADP + dGDP | cytosol | 2.7.4.12, 2.7.4.13, 2.7.4.8 | ECSE_3930 | -
NDPK5: Nucleoside-diphosphate kinase (ATP:dGDP) | ATP + dGDP <=> ADP + dGTP | cytosol | 2.7.4.6 | ECSE_0499 or ECSE_2804 | -
NTPP1: Nucleoside triphosphate pyrophosphorylase (dgtp) | dGTP + H2O => H+ + Diphosphate + dGMP | cytosol | 3.6.1.-, 3.6.1.19, 3.6.1.9 | ECSE_0101 or ECSE_3039 | -
NTD8: 5'-nucleotidase (dGMP) | H2O + dGMP => Deoxyguanosine + Phosphate | cytosol | 3.1.3.5, 3.1.3.89 | ECSE_2548 or ECSE_2996 | -
NTPTP1: Nucleoside triphosphate tripolyhydrolase | dGTP + H2O => Inorganic triphosphate + Deoxyguanosine | cytosol | 3.1.5.1 | ECSE_0161 | -
RNDR2b: Ribonucleoside-diphosphate reductase (GDP) (glutaredoxin) | glutaredoxin (reduced) + GDP => H2O + glutaredoxin (oxidized) + dGDP | cytosol | - | (ECSE_0907 and (ECSE_2928 and ECSE_2929)) or (ECSE_3892 and (ECSE_2928 and ECSE_2929)) or (ECSE_1127 and (ECSE_2928 and ECSE_2929)) or (ECSE_1777 and (ECSE_2928 and ECSE_2929)) | -
RNDR4: Ribonucleoside-diphosphate reductase (UDP) | Reduced thioredoxin + UDP => dUDP + Oxidized thioredoxin + H2O | cytosol | 1.17.4.1 | ((ECSE_2495 and ECSE_2496) and ECSE_4063) or ((ECSE_2495 and ECSE_2496) and ECSE_2871) | -
RNDR4b: Ribonucleoside-diphosphate reductase (UDP) (glutaredoxin) | glutaredoxin (reduced) + UDP => dUDP + H2O + glutaredoxin (oxidized) | cytosol | - | (ECSE_0907 and (ECSE_2928 and ECSE_2929)) or (ECSE_1127 and (ECSE_2928 and ECSE_2929)) or (ECSE_3892 and (ECSE_2928 and ECSE_2929)) or (ECSE_1777 and (ECSE_2928 and ECSE_2929)) | -
RNTR1c2: Ribonucleoside-triphosphate reductase (ATP) (flavodoxin) | ATP + 2 H+ + 2 Flavodoxin reduced => 2 flavodoxin semi oxidized + H2O + dATP | cytosol | - | (ECSE_0746 and ECSE_4213 and ECSE_4543 and ECSE_4542) or (ECSE_3158 and ECSE_4213 and ECSE_4543 and ECSE_4542) or (ECSE_0746 and ECSE_4543) or (ECSE_3158 and ECSE_4543) | -
RNTR2c2: Ribonucleoside-triphosphate reductase (GTP) (flavodoxin) | 2 H+ + 2 Flavodoxin reduced + GTP => 2 flavodoxin semi oxidized + dGTP + H2O | cytosol | - | (ECSE_0746 and ECSE_4213 and ECSE_4543 and ECSE_4542) or (ECSE_3158 and ECSE_4213 and ECSE_4543 and ECSE_4542) or (ECSE_0746 and ECSE_4543) or (ECSE_3158 and ECSE_4543) | -

Genes: ECSE_4519, ECSE_1071, ECSE_1744, ECSE_3949, ECSE_0499, ECSE_4087, ECSE_3658, ECSE_3315, ECSE_0494, ECSE_2268, ECSE_0050, ECSE_3153, ECSE_0362, ECSE_2410, ECSE_2340, ECSE_0969, ECSE_2339, ECSE_3930, ECSE_1162, ECSE_2414, ECSE_2413, ECSE_1288, ECSE_4657, ECSE_4659, ECSE_3920, ECSE_2510, ECSE_0502, ECSE_3147, ECSE_0258, ECSE_0125, ECSE_3130, ECSE_3131, ECSE_3132, ECSE_0028, ECSE_1070, ECSE_1635, ECSE_2804, ECSE_0708, ECSE_2548, ECSE_2996, ECSE_4648, ECSE_0505, ECSE_4349, ECSE_0720, ECSE_4461, ECSE_4670, ECSE_1042, ECSE_0101, ECSE_3039, ECSE_3222, ECSE_1930, ECSE_2041, ECSE_0161, ECSE_1579, ECSE_1072, ECSE_2697, ECSE_4119, ECSE_1074, ECSE_1069, ECSE_2495, ECSE_2496, ECSE_2871, ECSE_4063, ECSE_1127, ECSE_2928, ECSE_2929, ECSE_3892, ECSE_1777, ECSE_0907, ECSE_0746, ECSE_4213, ECSE_4543, ECSE_4542, ECSE_3158, ECSE_3084, ECSE_0170, ECSE_2784, ECSE_1073